AGORA2 Escherichia coli E482: NAD metabolism
Organism: Escherichia coli E482
19 reactions and 26 genes.

reaction | equation | compartment | EC | gene rule | PMID
L-aspartate oxidase | L-aspartate + H2O + O2 => Hydrogen peroxide + Ammonium + Oxaloacetate | cytosol | 1.4.3.16 | ERDG_RS11870 or WP_001094487.1 | -
L-aspartate oxidase | L-aspartate + Fumarate => H+ + Iminoaspartate + Succinate | cytosol | 1.4.3.16 | - | -
quinolinate synthase | Dihydroxyacetone phosphate + Iminoaspartate => 2 H2O + phosphate + quinolinate(2-) | cytosol | 4.1.99.- | 550687.3.506.peg | -
Nicotinate-Nucleotide Diphosphorylase (Carboxylating) | 2 H+ + 5-Phospho-alpha-D-ribose 1-diphosphate + quinolinate(2-) => CO2 + Nicotinate D-ribonucleotide + Diphosphate | cytosol | 2.4.2.19 | 550687.3.3689.peg | -
Nicotinate-Nucleotide Adenylyltransferase | ATP + H+ + Nicotinate D-ribonucleotide => Deamino-NAD+ + Diphosphate | cytosol | 2.7.7.1, 2.7.7.18 | 550687.3.403.peg | -
NAD synthase (nh3) | ATP + Deamino-NAD+ + Ammonium => AMP + H+ + NAD+ + Diphosphate | cytosol | 6.3.1.5, 6.3.5.1 | 550687.3.3067.peg | -
NAD Synthase (Glutamine-Hydrolysing) | ATP + Deamino-NAD+ + L-glutamine + H2O => AMP + L-glutamate + H+ + NAD+ + Diphosphate | cytosol | 6.3.5.1 | WP_001352191.1 | -
Nicotinate-nucleotide dimethylbenzimidazole phosphoribosyltransferase | 5,6-Dimethylbenzimidazole + Nicotinate D-ribonucleotide => N1-(5-Phospho-alpha-D-ribosyl)-5,6-dimethylbenzimidazole + H+ + Nicotinate | cytosol | 2.4.2.21 | ERDG_RS08915 or WP_001166154.1 | -
NAPRTase | H+ + Nicotinate + 5-Phospho-alpha-D-ribose 1-diphosphate => Nicotinate D-ribonucleotide + Diphosphate | cytosol | 2.4.2.11 | WP_001307697.1 or ERDG_RS18305 | -
Nicotinate D-Ribonucleotide Phosphohydrolase | H2O + Nicotinate D-ribonucleotide => Nicotinate D-ribonucleoside + phosphate | cytosol | 3.1.3.-, 3.1.3.5 | ERDG_RS20580 | -
nucleotide phosphatase | H+ + Nicotinate + alpha-D-Ribose 1-phosphate <=> Nicotinate D-ribonucleoside + phosphate | cytosol | 2.4.2.1 | ERDG_RS04395 or (WP_000084573.1 or WP_000224877.1) | -
L-aspartate oxidase | L-aspartate + O2 => Hydrogen peroxide + H+ + Iminoaspartate | cytosol | 1.4.3.16 | 550687.3.2156.peg | -
NAD Kinase | ATP + NAD+ => ADP + H+ + NADP+ | cytosol | 2.7.1.23 | ERDG_RS12045 | -
NAD kinase (dTTP) | dTTP + NAD+ => dTDP + H+ + NADP+ | cytosol | 2.7.1.23 | ERDG_RS12045 | -
nicotinamide-nucleotide adenylyltransferase | ATP + H+ + NMN => NAD+ + Diphosphate | cytosol | 2.7.7.1, 2.7.7.18 | ERDG_RS04425 or ERDG_RS19935 | -
NMN phosphatase | ADP + H+ + NMN => ATP + N-Ribosylnicotinamide | cytosol | 3.1.3.2 | ERDG_RS04425 or ERDG_RS04600 | -
Purine-Nucleoside Phosphorylase | phosphate + N-Ribosylnicotinamide <=> H+ + Nicotinamide + alpha-D-Ribose 1-phosphate | cytosol | 2.4.2.-, 2.4.2.1 | ERDG_RS04395 or (WP_000224877.1 or WP_000084573.1) | -
nicotinamidase | H2O + Nicotinamide => Nicotinate + Ammonium | cytosol | 3.5.1.19 | ERDG_RS07870 | -
NAD(P) transhydrogenase (B-specific) | NAD+ + NADPH <=> NADH + NADP+ | cytosol | 1.6.1.1 | (WP_001120810.1 or ERDG_RS00830) or ERDG_RS07100 or (ERDG_RS07095 or WP_000014036.1) | -

Genes: ERDG_RS11870, WP_001094487.1, 550687.3.2156.peg, ERDG_RS12045, 550687.3.3067.peg, WP_001352191.1, WP_001307697.1, ERDG_RS18305, ERDG_RS04425, ERDG_RS19935, ERDG_RS04600, ERDG_RS07870, 550687.3.403.peg, ERDG_RS08915, WP_001166154.1, 550687.3.3689.peg, ERDG_RS04395, WP_000084573.1, WP_000224877.1, ERDG_RS20580, 550687.3.506.peg, WP_001120810.1, ERDG_RS00830, ERDG_RS07100, ERDG_RS07095, WP_000014036.1